Pathway: Lysine degradation - Bacillus sp. BH072
KEGG pathway bacb00310
Organism: Bacillus sp. BH072 (Prokaryotes > Bacteria > Bacilli > Bacillus)
Projected from a reference pathway through KEGG orthologs, so not all of it need apply to this organism.
Class: Metabolism > Amino acid metabolism

[Reactions]
- 5-Aminopentanoate <=> 5-Oxopentanoate. 5-Aminopentanoate + 2-Oxoglutarate <=> 5-Oxopentanoate + L-Glutamate (R02274, EC 2.6.1.48). Catalysed by 4-aminobutyrate aminotransferase / (S)-3-amino-2-methylpropionate transaminase / 5-aminovalerate transaminase: OY17_04725.
- 5-Oxopentanoate <=> Glutarate. 5-Oxopentanoate + NAD+ + H2O <=> Glutarate + NADH + H+ (R02401, EC 1.2.1.20). Catalysed by succinate-semialdehyde dehydrogenase / glutarate-semialdehyde dehydrogenase: gabD (OY17_04730).
- Acetoacetyl-CoA => Acetyl-CoA. 2 Acetyl-CoA <=> CoA + Acetoacetyl-CoA (R00238, EC 2.3.1.9). Catalysed by acetyl-CoA C-acetyltransferase: OY17_07955, OY17_14495.
- L-Lysine <=> D-Lysine (R00460, EC 5.1.1.10). Catalysed by amino-acid racemase: OY17_05340.
- [Dihydrolipoyllysine-residue succinyltransferase] S-glutaryldihydrolipoyllysine => Glutaryl-CoA. Glutaryl-CoA + Enzyme N6-(dihydrolipoyl)lysine <=> CoA + [Dihydrolipoyllysine-residue succinyltransferase] S-glutaryldihydrolipoyllysine (R02571, EC 2.3.1.61). Catalysed by 2-oxoglutarate dehydrogenase E2 component (dihydrolipoamide succinyltransferase): OY17_12690.
- Enzyme N6-(dihydrolipoyl)lysine => Enzyme N6-(lipoyl)lysine. Enzyme N6-(dihydrolipoyl)lysine + NAD+ <=> Enzyme N6-(lipoyl)lysine + NADH + H+ (R07618, EC 1.8.1.4). Catalysed by dihydrolipoyl dehydrogenase: acoL (OY17_06815), OY17_10325, OY17_14440.
- L-Lysine <=> (3S)-3,6-Diaminohexanoate (R00461, EC 5.4.3.2). Catalysed by lysine 2,3-aminomutase: OY17_12885.
- Acetoacetate + Butanoyl-CoA => Acetoacetyl-CoA. Butanoyl-CoA + Acetoacetate <=> Butanoic acid + Acetoacetyl-CoA (R01365, EC 2.8.3.9). Catalysed by acetate CoA/acetoacetate CoA-transferase alpha subunit: OY17_12905; acetate CoA/acetoacetate CoA-transferase beta subunit: OY17_12900.
- D-Lysine <=> 6-Amino-2-oxohexanoate. D-Lysine + 2-Oxo acid <=> 6-Amino-2-oxohexanoate + D-Amino acid (R02851, EC 2.6.1.21). Catalysed by D-alanine transaminase: OY17_07625.
- 4-Trimethylammoniobutanal => 4-Trimethylammoniobutanoate. 4-Trimethylammoniobutanal + NAD+ + H2O <=> 4-Trimethylammoniobutanoate + NADH + H+ (R03283, EC 1.2.1.3). Catalysed by aldehyde dehydrogenase (NAD+): OY17_02120, OY17_12660, OY17_16620.
